Nitrogen metabolism in Terriglobus saanensis (strain ATCC BAA-1853 / DSM 23119 / SP1PR4)
Subsystem of Path2Models BMID000000140643, a genome-scale metabolic model of Terriglobus saanensis (strain ATCC BAA-1853 / DSM 23119 / SP1PR4). It holds 16 reactions and 20 genes.
The model assigns no subsystems; reactions are grouped by the KEGG pathway of their KEGG reaction, so a group may be only a fragment of its pathway. Arrows are two-way because the pipeline did not curate directions.

1. L-Glutamate:ammonia ligase (ADP-forming) (MNXR32767_i), EC 6.3.1.2
   H(+) + L-glutamine zwitterion + ADP + phosphate <=> NH4(+) + ATP + L-glutamate  (intracellular)
   Genes: AciPR4_1794 or MetaCyc_GHYY_1813_MONOMER

2. L-Glutamate:NADP+ oxidoreductase (transaminating) (MNXR31609_i), EC 1.4.1.13
   H(+) + 2-oxoglutarate + L-glutamine zwitterion + NADPH <=> NADP(+) + 2 L-glutamate  (intracellular)
   Genes: AciPR4_2050 or AciPR4_0700 or AciPR4_1275 or AciPR4_0196

3. L-glutamate:NAD+ oxidoreductase (transaminating) (MNXR31608_i), EC 1.4.1.14
   H(+) + NADH(2-) + 2-oxoglutarate + L-glutamine zwitterion <=> NAD(+) + 2 L-glutamate  (intracellular)
   Genes: AciPR4_2050 or AciPR4_0700 or AciPR4_1275 or AciPR4_0196

4. L-glutamate:NAD+ oxidoreductase (deaminating) (MNXR32818_i), EC 1.4.1.2, 1.4.1.3, 1.4.1.4
   H2O + NAD(+) + L-glutamate <=> H(+) + NADH(2-) + NH4(+) + 2-oxoglutarate  (intracellular)
   Genes: AciPR4_1275 or AciPR4_0700 or AciPR4_2050

5. L-Glutamate:NADP+ oxidoreductase (deaminating) (MNXR33333_i), EC 1.4.1.13, 1.4.1.2, 1.4.1.3, 1.4.1.4
   H2O + NADP(+) + L-glutamate <=> H(+) + NH4(+) + 2-oxoglutarate + NADPH  (intracellular)
   Genes: AciPR4_1275 or AciPR4_0700 or AciPR4_2050

6. L-glutamate:ferredoxin oxidoreductase (transaminating) (MNXR35431_i), EC 1.4.7.1
   2 H(+) + 2 reduced ferredoxin + 2-oxoglutarate + L-glutamine zwitterion <=> 2 oxidized ferredoxin + 2 L-glutamate  (intracellular)
   Genes: MetaCyc_GHYY_2073_MONOMER

7. Ammonia:ferredoxin oxidoreductase (MNXR56716_i), EC 1.7.7.1
   7 H(+) + nitrite + 6 reduced ferredoxin <=> NH4(+) + 6 oxidized ferredoxin + 2 H2O  (intracellular)
   Genes: AciPR4_1676 or AciPR4_2006

8. NIRBD-RXN.c (MNXR55793_i), EC 1.6.6.-, 1.7.1.4
   5 H(+) + 3 NADH(2-) + nitrite <=> NH4(+) + 2 H2O + 3 NAD(+)  (intracellular)
   Genes: AciPR4_2006 or AciPR4_1676

9. Nitrite reductase (NAD(P)H) (MNXR55794_i), EC 1.7.1.4
   5 H(+) + nitrite + 3 NADPH <=> NH4(+) + 2 H2O + 3 NADP(+)  (intracellular)
   Genes: AciPR4_2006 or AciPR4_1676

10. ammonia:ferricytochrome-c oxidoreductase (MNXR16264_i), EC 1.7.2.2
   6 H(+) + nitrite + 6 ferrocytochrome c <=> NH4(+) + 2 H2O + 6 ferricytochrome c  (intracellular)
   Genes: AciPR4_1676 or AciPR4_2006

11. Carbon-dioxide:ammonia ligase (ADP-forming,carbamate-phosphorylating) (MNXR6370_i), EC 6.3.4.16
   3 H(+) + carbamoyl phosphate(2-) + 2 ADP + phosphate <=> CO(2) + NH4(+) + H2O + 2 ATP  (intracellular)
   Genes: MetaCyc_GHYY_2026_MONOMER or MetaCyc_GHYY_2027_MONOMER

12. carbonate hydro-lyase (carbon-dioxide-forming) (MNXR2856_i), EC 1.6.5.4, 4.2.1.1
   H(+) + bicarbonate <=> CO(2) + H2O  (intracellular)
   Genes: AciPR4_0749 or AciPR4_0752 or MetaCyc_GHYY_759_MONOMER or MetaCyc_GHYY_762_MONOMER

13. Nitrile aminohydrolase (MNXR14622_i), EC 3.5.5.1, 3.5.5.2, 3.5.5.5, 3.5.5.7
   2 H2O + a nitrile <=> NH4(+) + fatty acid anion  (intracellular)
   Genes: MetaCyc_GHYY_1811_MONOMER

14. Formamide amidohydrolase (MNXR2273_i), EC 3.5.1.49
   formamide + H2O <=> NH4(+) + formate  (intracellular)
   Genes: MetaCyc_GHYY_923_MONOMER or MetaCyc_GHYY_1596_MONOMER

15. ethylnitronate:oxygen 2-oxidoreductase (nitrite-forming) (MNXR59104_i), EC 1.13.12.16
   H(+) + nitrite + H2O + flavin mononucleotide + acetaldehyde <=> FMNH2 + nitroethane + dioxygen  (intracellular)
   Genes: AciPR4_2040

16. nitrite:acceptor oxidoreductase (MNXR56726_i), EC 1.7.99.4
   nitrite + H2O + an oxidized electron acceptor <=> nitrate + AH2  (intracellular)
   Genes: MetaCyc_GHYY_184_MONOMER